Cardiolipin Biosynthesis CL(20:4(5Z,8Z,11Z,14Z)/18:1(9Z)/18:0/22:5(4Z,7Z,10Z,13Z,16Z)) (SMP0240929)

Organism: Homo sapiens
Category: Metabolite Pathway / Metabolic

Description
Cardiolipin (CL) is an important component of the inner mitochondrial membrane where it constitutes about 20% of the total lipid composition. It is essential for the optimal function of numerous enzymes that are involved in mitochondrial energy metabolism (Wikipedia). Cardiolipin biosynthesis occurs mainly in the mitochondria, but there also exists an alternative synthesis route for CDP-diacylglycerol that takes place in the endoplasmic reticulum. This second route may supplement this pathway. All membrane-localized enzymes are coloured dark green in the image. First, dihydroxyacetone phosphate (or glycerone phosphate) from glycolysis is used by the cytosolic enzyme glycerol-3-phosphate dehydrogenase [NAD(+)] to synthesize sn-glycerol 3-phosphate. Second, the mitochondrial outer membrane enzyme glycerol-3-phosphate acyltransferase esterifies an acyl-group to the sn-1 position of sn-glycerol 3-phosphate to form 1-acyl-sn-glycerol 3-phosphate (lysophosphatidic acid or LPA). Third, the enzyme 1-acyl-sn-glycerol-3-phosphate acyltransferase converts LPA into phosphatidic acid (PA or 1,2-diacyl-sn-glycerol 3-phosphate) by esterifying an acyl-group to the sn-2 position of the glycerol backbone. PA is then transferred to the inner mitochondrial membrane to continue cardiolipin synthesis. Fourth, magnesium-dependent phosphatidate cytidylyltransferase catalyzes the conversion of PA into CDP-diacylglycerol. Fifth, CDP-diacylglycerol--glycerol-3-phosphate 3-phosphatidyltransferase synthesizes phosphatidylglycerophosphate (PGP). Sixth, phosphatidylglycerophosphatase and protein-tyrosine phosphatase dephosphorylates PGP to form phosphatidylglycerol (PG). Last, cardiolipin synthase catalyzes the synthesis of cardiolipin by transferring a phosphatidyl group from a second CDP-diacylglycerol to PG. It requires a divalent metal cation cofactor.

Reactions among these elements
1. Dihydroxyacetone phosphate + NADH => Glycerol 3-phosphate + NAD; enzyme: Glycerol-3-phosphate dehydrogenase [NAD(+)], cytoplasmic (GPD1)
2. Arachidonyl-CoA + Glycerol 3-phosphate => Coenzyme A + LysoPA(20:4(5Z,8Z,11Z,14Z)/0:0); enzyme: Glycerol-3-phosphate acyltransferase (GPAM)
3. LysoPA(20:4(5Z,8Z,11Z,14Z)/0:0) + Oleoyl-CoA => PA(20:4(5Z,8Z,11Z,14Z)/18:1(9Z)) + Coenzyme A; enzyme: 1-Acyl-sn-glycerol-3-phosphate acyltransferase epsilon (AGPAT5)
4. Cytidine triphosphate + PA(20:4(5Z,8Z,11Z,14Z)/18:1(9Z)) => Pyrophosphate + CDP-DG(20:4(5Z,8Z,11Z,14Z)/18:1(9Z)); enzyme: Phosphatidate cytidylyltransferase 2 (CDS2)
5. CDP-DG(20:4(5Z,8Z,11Z,14Z)/18:1(9Z)) + Glycerol 3-phosphate => PGP(20:4(5Z,8Z,11Z,14Z)/18:1(9Z)) + Cytidine monophosphate; enzyme: CDP-diacylglycerol--glycerol-3-phosphate 3-phosphatidyltransferase, mitochondrial (PGS1)

Proteins
Glycerol-3-phosphate dehydrogenase [NAD(+)], cytoplasmic (GPD1, P21695); 1-Acyl-sn-glycerol-3-phosphate acyltransferase epsilon (AGPAT5, Q9NUQ2); Phosphatidate cytidylyltransferase 2 (CDS2, O95674); CDP-diacylglycerol--glycerol-3-phosphate 3-phosphatidyltransferase, mitochondrial (PGS1, Q32NB8); Phosphatidylglycerophosphatase and protein-tyrosine phosphatase 1 (PTPMT1, Q8WUK0); Cardiolipin synthase (CRLS1, Q9UJA2); Glycerol-3-phosphate acyltransferase

Genes in the diagram
GPAM

Metabolites
Arachidonyl-CoA; CDP-DG(18:0/22:5(4Z,7Z,10Z,13Z,16Z)); CDP-DG(20:4(5Z,8Z,11Z,14Z)/18:1(9Z)); Coenzyme A; Cytidine monophosphate; Cytidine triphosphate; Dihydroxyacetone phosphate; Glycerol 3-phosphate; Hydrogen Ion; LysoPA(20:4(5Z,8Z,11Z,14Z)/0:0); NAD; NADH; Oleoyl-CoA; PA(20:4(5Z,8Z,11Z,14Z)/18:1(9Z)); PG(16:0/16:0); PGP(20:4(5Z,8Z,11Z,14Z)/18:1(9Z)); Phosphate; Pyrophosphate; Water

References
PMID 16678169, PMID 21173190, PMID 22409430, PMID 16460752, PMID 24549054, PMID 7772607, PMID 14702039, PMID 17974005